One subsystem of EMBL GEMs Peptoniphilus indolicus ATCC 29427, a genome-scale metabolic model of Peptoniphilus indolicus ATCC 29427: 4 reactions and 4 genes.
The model file names no subsystems; reactions are grouped by the subsystem or pathway that their identifiers have in BiGG, VMH, KEGG or MetaCyc, so a group may be only a fragment of its pathway.

- 2 Fe3+ [extracellular space] + Ubiquinol [cytosol] => 2 Fe2+ [extracellular space] + 2 H+ [extracellular space] + Ubiquinone [cytosol]. Quinon:iron(III) oxidoreductase, no gene assigned.
- 3 H+ [cytosol] + Nicotinamide adenine dinucleotide - reduced [cytosol] + Ubiquinone [cytosol] => Nicotinamide adenine dinucleotide [cytosol] + 2 H+ [extracellular space] + Ubiquinol [cytosol]. NADH dehydrogenase, encoded by WP_004821125.1.
- Nicotinamide adenine dinucleotide - reduced + 2 Rubredoxin oxidized => H+ + Nicotinamide adenine dinucleotide + 2 Rubredoxin reduced in the cytosol. Rubredoxin oxidoreductase, encoded by WP_004819321.1 and WP_040552270.1.
- 4 H+ + O2 + 4 Rubredoxin reduced => 2 H2O + 4 Rubredoxin oxidized in the cytosol. Rubredoxin oxygen reductase, encoded by WP_004819293.1 and WP_040552270.1.

Subsystem: Energy Metabolism